# Integrated stress response (ISR) signaling pathway - Brucella abortus bv. 2 86/8/59
KEGG pathway babo04156
Organism: Brucella abortus bv. 2 86/8/59 (Prokaryotes > Bacteria > Alphaproteobacteria > Brucella)
Derived from the reference map by orthology, which does not show that the pathway is active here.
Class: Cellular Processes > Cell growth and death

Genes
* DK55_1456: tRNA-Met [K14230]
* DK55_1569: tRNA-Met [K14230]
* DK55_1604: tRNA-Met [K14230]
* DK55_1804: tRNA-Met [K14230]
* DK55_3017: tRNA-Met [K14230]
* dnaK (DK55_2059): chaperone protein DnaK [K04043]
* groL (DK55_2185): chaperonin GroL [K04077; EC 5.6.1.7]
* DK55_1926: chaC-like family protein [K07232; EC 4.3.2.7]
